One subsystem of AGORA2 Escherichia coli EPECa14, a genome-scale metabolic model of Escherichia coli EPECa14, version 2.01: 18 reactions and 26 genes.

reaction | equation | compartment | EC | gene rule | PMID
5-Hydroxy-L-Tryptophan Decarboxy-Lyase | 5-hydroxy-L-tryptophan + H+ => CO2 + Serotonin | cytosol | 4.1.1.28 | WP_001005579.1 or ECEPECA14_RS14210 | -
5-Hydroxykynurenamine Decarboxy-Lyase | 5-hydroxykynurenine + H+ => 5-Hydroxykynurenamine + CO2 | cytosol | 4.1.1.28 | WP_001005579.1 or ECEPECA14_RS14210 | -
Acetyl Coenzyme A C-Acetyltransferase | 2 Acetyl-CoA <=> Acetoacetyl-CoA + CoA | cytosol | 2.3.1.9 | (WP_000352631.1 or WP_000438727.1 or ECEPECA14_RS18095 or ECEPECA14_RS12705) or (ECEPECA14_RS12705 or ECEPECA14_RS18095 or WP_001206179.1) | -
anthranilate synthase | chorismate + L-glutamine => anthranilate + L-glutamate + H+ + Pyruvate | cytosol | 4.1.3.27 | 670893.4.4580_1.peg or 670893.4.4581_2_5.peg | -
anthranilate phosphoribosyltransferase | anthranilate + 5-Phospho-alpha-D-ribose 1-diphosphate => Diphosphate + N-(5-Phospho-D-ribosyl)anthranilate | cytosol | 2.4.2.18 | 670893.4.4581_2_5.peg | -
phosphoribosylanthranilate isomerase | N-(5-Phospho-D-ribosyl)anthranilate <=> 1-(2-Carboxyphenylamino)-1-deoxy-D-ribulose 5-phosphate | cytosol | 5.3.1.24 | 670893.4.4582_9_6.peg | -
indole-3-glycerol-phosphate synthase | 1-(2-Carboxyphenylamino)-1-deoxy-D-ribulose 5-phosphate + H+ => C-(3-Indolyl)-glycerol 3-phosphate + CO2 + H2O | cytosol | 4.1.1.48 | 670893.4.4582_9_6.peg | -
tryptophan synthase (indoleglycerol phosphate) | C-(3-Indolyl)-glycerol 3-phosphate + L-serine => Glyceraldehyde 3-phosphate + H2O + L-tryptophan | cytosol | 4.2.1.20 | 670893.4.4583_11.peg or 670893.4.4584_11.peg or 670893.4.4585_10.peg | -
(1S,2R)-1-C-(indol-3-yl)glycerol 3-phosphate | C-(3-Indolyl)-glycerol 3-phosphate <=> Glyceraldehyde 3-phosphate + Indole | cytosol | 4.2.1.20 | (unknown gene and ECEPECA14_RS04995) or ECEPECA14_RS00160 | -
tryptophan synthase (indole) | Indole + L-serine => H2O + L-tryptophan | cytosol | 4.2.1.122, 4.2.1.20 | (unknown gene and ECEPECA14_RS04995) or ECEPECA14_RS00160 | -
L-Tryptophan Decarboxy-Lyase | H+ + L-tryptophan => CO2 + Tryptamine | cytosol | 4.1.1.28 | ECEPECA14_RS14210 or WP_001005579.1 | -
Tryptophan 2-monooxygenase | O2 + L-tryptophan => CO2 + H2O + Indole-3-acetamide | cytosol | 1.13.12.3 | - | -
Tryptophanase (L-tryptophan) irreversible | H2O + L-tryptophan => Indole + Ammonium + Pyruvate | cytosol | - | - | -
anthranilate synthase 2 | chorismate + Ammonium => anthranilate + H2O + H+ + Pyruvate | cytosol | 4.1.3.27 | (ECEPECA14_RS05005 and ECEPECA14_RS05010) or (WP_000052196.1 or ECEPECA14_RS24965) | -
5-(2-Formylethyl)-4,6-dihydroxypicolinate: NADP+ Oxidoreductase | 5-(beta-Formylethyl)-4,6-dihydroxypicolinate + H2O + NADP+ <=> 5-(beta-Carboxyethyl)-4,6-dihydroxypicolinate + 2 H+ + NADPH | cytosol | - | WP_001289165.1 or WP_000799956.1 or ECEPECA14_RS08415 | -
5-(2-Formylethyl)-4,6-dihydroxypicolinate: NAD+ Oxidoreductase | 5-(beta-Formylethyl)-4,6-dihydroxypicolinate + H2O + NAD+ <=> 5-(beta-Carboxyethyl)-4,6-dihydroxypicolinate + 2 H+ + NADH | cytosol | - | WP_000799956.1 or ECEPECA14_RS08415 or WP_001289165.1 | -
Catalase | 2 3-hydroxyanthranilate + 4 O2 => Cinnavalininate + 2 Hydrogen peroxide + 4 H+ + 2 superoxide | cytosol | 1.11.1.6 | ECEPECA14_RS03715 or ECEPECA14_RS07840 or ECEPECA14_RS20505 | -
Picolinic Acid Decarboxylase | cis,cis-2-amino-3-(3-oxoprop-1-enyl)but-2-enedioate + H+ => 2-aminomuconate 6-semialdehyde(1-) + CO2 | cytosol | 4.1.1.45 | WP_001265681.1 | -

Subsystem: Tryptophan metabolism